Cyanoamino acid metabolism in Clostridium tertium (metagenomic species pangenome msp_1046)
Subsystem of Gut microbiome atlas model msp_1046, a genome-scale metabolic model of Clostridium tertium (metagenomic species pangenome msp_1046). It holds 5 reactions.
The model file names no subsystems; reactions are grouped by the subsystem or pathway that their identifiers have in BiGG, VMH, KEGG or MetaCyc, so a group may be only a fragment of its pathway.

1. gamma-Amino-gamma-cyanobutanoate aminohydrolase, EC 3.5.5.1
   NH3 + L-Glutamate -> 2 H2O + H+ + 4-Amino-4-cyanobutanoic acid  (cytosol)

2. amygdalin beta-glucosidase, EC 3.2.1.117
   H2O + (R)-Amygdalin -> D-Glucose + (R)-Prunasin  (cytosol)

3. (R)-Prunasin beta-D-glucohydrolase, EC 3.2.1.118
   H2O + (R)-Prunasin -> D-Glucose + Mandelonitrile  (cytosol)

4. alpha-Aminopropiononitrile aminohydrolase, EC 3.5.5.1
   NH3 + Alanine -> 2 H2O + H+ + alpha-Aminopropiononitrile  (cytosol)

5. nitrilase, EC 3.5.5.1
   NH3 + L-Alanine -> 2 H2O + H+ + alpha-Aminopropiononitrile  (cytosol)